De Novo Triacylglycerol Biosynthesis TG(21:0/10:0/18:0) (SMP0026303, PW027178)

Organism: Homo sapiens
Category: Metabolic

Summary:
A triglyceride (TG, triacylglycerol, TAG, or triacylglyceride) is an ester derived from glycerol and three fatty acids. Triglycerides are the main constituents of body fat in humans and other animals, as well as vegetable fat. They are also present in the blood to enable the bidirectional transference of adipose fat and blood glucose from the liver, and are a major component of human skin oils. (Wikipedia) De novo biosynthesis of triglycerides is also known as the phosphatidic acid pathway, and it is mainly associated with the liver and adipose tissue. All membrane-localized enzymes are coloured dark green in the image. First, dihydroxyacetone phosphate (or glycerone phosphate) from glycolysis is used by the cytosolic enzyme glycerol-3-phosphate dehydrogenase [NAD(+)] to synthesize sn-glycerol 3-phosphate. Second, the mitochondrial outer membrane enzyme glycerol-3-phosphate acyltransferase esterifies an acyl-group to the sn-1 position of sn-glycerol 3-phosphate to form 1-acyl-sn-glycerol 3-phosphate (lysophosphatidic acid or LPA). The next three steps are localized to the endoplasmic reticulum membrane. The enzyme 1-acyl-sn-glycerol-3-phosphate acyltransferase converts LPA into phosphatidic acid (1,2-diacyl-sn-glycerol 3-phosphate) by esterifying an acyl-group to the sn-2 position of the glycerol backbone. Next, magnesium-dependent phosphatidate phosphatase catalyzes the conversion of phosphatidic acid into diacylglycerol. Last, the enzyme diacylglycerol O-acyltransferase synthesizes triacylglycerol from diacylglycerol and a fatty acyl-CoA.

Reactions:
1. NADH + Dihydroxyacetone phosphate + Hydrogen Ion => NAD + Glycerol 3-phosphate; catalysed by Glycerol-3-phosphate dehydrogenase [NAD(+)], cytoplasmic (GPD1)
2. Heneicosanoyl-CoA + Glycerol 3-phosphate => Coenzyme A + LPA(21:0/0:0); catalysed by Glycerol-3-phosphate acyltransferase 1, mitochondrial (GPAM)
3. LPA(21:0/0:0) + Decanoyl-CoA => Coenzyme A + PA(21:0/10:0); catalysed by 1-acyl-sn-glycerol-3-phosphate acyltransferase alpha (AGPAT1)
4. Water + PA(21:0/10:0) => DG(21:0/10:0/0:0) + Phosphate; catalysed by Phosphatidate phosphatase LPIN1 (LPIN1)
5. Stearoyl-CoA + DG(21:0/10:0/0:0) => Coenzyme A + TG(21:0/10:0/18:0); catalysed by Diacylglycerol O-acyltransferase 1 (DGAT1)

Linked pathways:
Glycolysis via Dihydroxyacetone phosphate

Proteins:
Glycerol-3-phosphate acyltransferase 1, mitochondrial (GPAM, Q9HCL2); Glycerol-3-phosphate dehydrogenase [NAD(+)], cytoplasmic (GPD1, P21695); 1-acyl-sn-glycerol-3-phosphate acyltransferase alpha (AGPAT1, Q99943); Diacylglycerol O-acyltransferase 1 (DGAT1, O75907); Phosphatidate phosphatase LPIN1 (LPIN1, Q14693)

Metabolites:
Coenzyme A; DG(21:0/10:0/0:0); Decanoyl-CoA; Dihydroxyacetone phosphate; Glycerol 3-phosphate; Heneicosanoyl-CoA; Hydrogen Ion; LPA(21:0/0:0); NAD; NADH; PA(21:0/10:0); Phosphate; Stearoyl-CoA; TG(21:0/10:0/18:0); Water

References:
PMID 18238778, PMID 21873652, PMID 16214399, PMID 8944226, PMID 24549054, PMID 7772607, PMID 14702039, PMID 17974005